One carbon pool by folate in Anabaena cylindrica (strain ATCC 27899 / PCC 7122)
Subsystem of Path2Models BMID000000142405, a genome-scale metabolic model of Anabaena cylindrica (strain ATCC 27899 / PCC 7122). It holds 25 reactions and 13 genes.
The model assigns no subsystems; reactions are grouped by the KEGG pathway of their KEGG reaction, so a group may be only a fragment of its pathway. Arrows are two-way because the pipeline did not curate directions.

1. 5,10-Methylenetetrahydrofolate:dUMP C-methyltransferase (MNXR5095_i), EC 2.1.1.45
   (6R)-5,10-methylenetetrahydrofolate + dUMP <-> dTMP + dihydrofolate(2-)  (intracellular)
   Genes: Anacy_5615

2. 5,6,7,8-tetrahydrofolate:NAD+ oxidoreductase (MNXR14705_i), EC 1.5.1.3
   H(+) + NADH(2-) + dihydrofolate(2-) <-> (6S)-5,6,7,8-tetrahydrofolate + NAD(+)  (intracellular)
   Genes: Anacy_0527

3. dihydrofolate:NAD+ oxidoreductase (MNXR14999_i), EC 1.5.1.3
   H(+) + NADH(2-) + folate <-> dihydrofolate(2-) + NAD(+)  (intracellular)
   Genes: Anacy_0527

4. 5,6,7,8-tetrahydrofolate:NADP+ oxidoreductase (MNXR1561_i), EC 1.5.1.3
   H(+) + dihydrofolate(2-) + NADPH <-> NADP(+) + (6S)-5,6,7,8-tetrahydrofolate  (intracellular)
   Genes: Anacy_0527

5. dihydrofolate:NADP+ oxidoreductase (MNXR2269_i), EC 1.5.1.3
   H(+) + NADPH + folate <-> dihydrofolate(2-) + NADP(+)  (intracellular)
   Genes: Anacy_0527

6. 5-methyltetrahydrofolate:NADP+ oxidoreductase (MNXR3645_i), EC 1.5.1.20, 1.7.99.5
   H(+) + (6R)-5,10-methylenetetrahydrofolate + NADPH <-> 5-methyltetrahydrofolate(2-) + NADP(+)  (intracellular)
   Genes: Anacy_1369

7. 5-Methyltetrahydrofolate:L-homocysteine S-methyltransferase (MNXR3495_i), EC 2.1.1.13, 2.1.1.14
   L-methionine zwitterion + (6S)-5,6,7,8-tetrahydrofolate <-> homocysteine zwitterion + 5-methyltetrahydrofolate(2-)  (intracellular)
   Genes: Anacy_2683

8. 5-methyltetrahydrofolate:NAD+ oxidoreductase (MNXR3644_i), EC 1.5.1.20
   H(+) + NADH(2-) + (6R)-5,10-methylenetetrahydrofolate <-> 5-methyltetrahydrofolate(2-) + NAD(+)  (intracellular)
   Genes: Anacy_1369

9. 5-methyltetrahydrofolate:ferredoxin oxidoreductase (MNXR8683_i), EC 1.5.7.1
   2 H(+) + 2 reduced ferredoxin + (6R)-5,10-methylenetetrahydrofolate <-> 2 oxidized ferredoxin + 5-methyltetrahydrofolate(2-)  (intracellular)
   Genes: Anacy_1369

10. 5,6,7,8-tetrahydrofolate:NAD+ oxidoreductase (MNXR14706_i), EC 1.5.1.3
   2 H(+) + 2 NADH(2-) + folate <-> (6S)-5,6,7,8-tetrahydrofolate + 2 NAD(+)  (intracellular)
   Genes: Anacy_0527

11. 5,10-methylenetetrahydrofolate:NAD+ oxidoreductase (MNXR3643_i), EC 1.5.1.15, 1.5.1.5
   (6R)-5,10-methylenetetrahydrofolate + NAD(+) <-> NADH(2-) + (6R)-5,10-methenyltetrahydrofolate  (intracellular)
   Genes: Anacy_3245

12. R04326 (MNXR15637_i), EC 2.1.2.2
   H2O + N(1)-(5-phospho-D-ribosyl)glycinamide(1-) + (6R)-5,10-methenyltetrahydrofolate <-> 2 H(+) + N(2)-formyl-N(1)-(5-phospho-D-ribosyl)glycinamide(2-) + (6S)-5,6,7,8-tetrahydrofolate  (intracellular)
   Genes: Anacy_1842 or Anacy_4510

13. 10-Formyltetrahydrofolate:5'-phosphoribosylglycinamide formyltransferase (MNXR2551_i), EC 2.1.2.2
   H(+) + N(2)-formyl-N(1)-(5-phospho-D-ribosyl)glycinamide(2-) + (6S)-5,6,7,8-tetrahydrofolate <-> 10-formyltetrahydrofolate(2-) + N(1)-(5-phospho-D-ribosyl)glycinamide(1-)  (intracellular)
   Genes: Anacy_1842 or Anacy_4510 or Anacy_4496

14. 10-Formyltetrahydrofolate:5'-phosphoribosyl-5-amino-4-imidazolecarboxamide formyltransferase (MNXR588_i), EC 2.1.2.3
   10-formyltetrahydrofolate(2-) + 5-amino-1-(5-phospho-D-ribosyl)imidazole-4-carboxamide(2-) <-> 5-formamido-1-(5-phospho-D-ribosyl)imidazole-4-carboxamide(2-) + (6S)-5,6,7,8-tetrahydrofolate  (intracellular)
   Genes: Anacy_4496 or Anacy_1842 or Anacy_4510

15. 5,10-Methylenetetrahydrofolate:glycine hydroxymethyltransferase (MNXR2619_i), EC 2.1.2.1
   (6R)-5,10-methylenetetrahydrofolate + H2O + glycine <-> L-serine + (6S)-5,6,7,8-tetrahydrofolate  (intracellular)
   Genes: Anacy_3798 or Anacy_0772

16. S-aminomethyldihydrolipoylprotein:(6S)-tetrahydrofolate aminomethyltransferase (ammonia-forming) (MNXR55550_i), EC 2.1.2.10
   NH4(+) + dihydrolipoylprotein + (6R)-5,10-methylenetetrahydrofolate <-> (6S)-5,6,7,8-tetrahydrofolate + S(8)-aminomethyldihydrolipoylprotein  (intracellular)
   Genes: Anacy_0772 or Anacy_3798

17. 10-Formyltetrahydrofolate amidohydrolase (MNXR2317_i), EC 3.5.1.10
   H2O + 10-formyltetrahydrofolate(2-) <-> H(+) + formate + (6S)-5,6,7,8-tetrahydrofolate  (intracellular)
   Genes: Anacy_4620

18. Formate:tetrahydrofolate ligase (ADP-forming) (MNXR2319_i), EC 3.5.4.9, 6.3.4.3
   ATP + formate + (6S)-5,6,7,8-tetrahydrofolate <-> 10-formyltetrahydrofolate(2-) + ADP + phosphate  (intracellular)
   Genes: Anacy_1842 or Anacy_4496 or Anacy_4510

19. 5,10-Methenyltetrahydrofolate 5-hydrolase (decyclizing) (MNXR3641_i), EC 3.5.4.9, 6.3.4.3
   H2O + (6R)-5,10-methenyltetrahydrofolate <-> H(+) + 10-formyltetrahydrofolate(2-)  (intracellular)
   Genes: Anacy_3245

20. 10-Formyltetrahydrofolate:L-methionyl-tRNA N-formyltransferase (MNXR55425_i), EC 2.1.2.9
   (6S)-5,6,7,8-tetrahydrofolate + N-formylmethionyl-tRNA(fMet) <-> 10-formyltetrahydrofolate(2-) + Met-tRNA(Met)  (intracellular)
   Genes: Anacy_0996

21. 5,6,7,8-tetrahydrofolate:NADP+ oxidoreductase (MNXR14707_i), EC 1.5.1.3
   2 H(+) + 2 NADPH + folate <-> 2 NADP(+) + (6S)-5,6,7,8-tetrahydrofolate  (intracellular)
   Genes: Anacy_0527

22. 5,10-methylenetetrahydrofolate:NADP+ oxidoreductase (MNXR3642_i), EC 1.5.1.5
   (6R)-5,10-methylenetetrahydrofolate + NADP(+) <-> (6R)-5,10-methenyltetrahydrofolate + NADPH  (intracellular)
   Genes: Anacy_3245

23. 5-Formyltetrahydrofolate cyclo-ligase (ADP-forming) (MNXR55443_i), EC 6.3.3.2
   H(+) + ATP + 5-Formyltetrahydrofolate <-> H(+) + (6R)-5,10-methenyltetrahydrofolate + ADP + phosphate  (intracellular)
   Genes: Anacy_1603

24. S-Aminomethyldihydrolipoylprotein:(6S)-tetrahydrofolate aminomethyltransferase (ammonia-forming) (MNXR55428_i), EC 2.1.2.10
   H2O + (6R)-5,10-methenyltetrahydrofolate <-> H(+) + 5-Formyltetrahydrofolate  (intracellular)
   Genes: Anacy_0772

25. 5,10-Methylenetetrahydrofolate:D-alanine 2-hydroxymethyltransferase (MNXR14750_i), EC 2.1.2.7
   D-alanine zwitterion + (6R)-5,10-methylenetetrahydrofolate + H2O <-> 2-methylserine zwitterion + (6S)-5,6,7,8-tetrahydrofolate  (intracellular)
   Genes: Anacy_0772 or Anacy_3798